Campylobacter_jejuni_subsp._jejuni_CF93-6_SEED_model (yw595/SEED): Reactions with no subsystem (part 1 of 3)
Organism: Campylobacter jejuni subsp. jejuni
460 reactions and 178 genes.

1. L-methionine S-oxide transport via ABC system (rxn05613)
   H2O [cytosol] + ATP [cytosol] + L-Methionine S-oxide [extracellular] => ADP [cytosol] + Phosphate [cytosol] + H+ [cytosol] + L-Methionine S-oxide [cytosol]
   Genes: (peg.18 and peg.952 and peg.953) or (peg.952 and peg.953 and peg.954) or (peg.952 and peg.953 and peg.955) or (peg.952 and peg.953 and peg.956)

2. L-methionine:oxidized-thioredoxin S-oxidoreductase (rxn06077), EC 1.8.4.13
   H2O + L-Methionine + trdox <=> L-Methionine S-oxide + trdrd  (cytosol)
   Genes: peg.241

3. Ribonucleotide reductase: GDP (rxn05233), EC 1.17.4.1
   GDP + trdrd => H2O + dGDP + trdox  (cytosol)
   Genes: (peg.1018) or (peg.1362)

4. ATP:nucleoside-diphosphate phosphatransferase (rxn01353), EC 2.7.4.6
   ATP + dGDP <=> ADP + dGTP  (cytosol)
   Genes: peg.636

5. Biomass (bio00192)
   34.7965 H2O + 40.1701 ATP + 0.00594512 NAD + 0.00594512 NADP + 0.00594512 CoA + 0.00594512 FAD + 0.00594512 Pyridoxal phosphate + 0.00594512 S-Adenosyl-L-methionine + 0.256013 L-Glutamate + 0.00594512 Mn2+ + 0.595803 Glycine + 0.00594512 Zn2+ + 0.500058 L-Alanine + 0.209101 GTP + 0.333546 L-Lysine + 0.234679 L-Aspartate + 0.00594512 Sulfate + 0.288275 L-Arginine + 0.129877 CTP + 0.256013 L-Glutamine + 0.209702 L-Serine + 0.00594512 Cu2+ + 0.149341 L-Methionine + 0.140267 UTP + 0.00594512 Ca2+ + 0.0551573 L-Tryptophan + 0.180562 L-Phenylalanine + 0.134251 L-Tyrosine + 0.0889802 L-Cysteine + 0.00594512 Cl- + 0.438657 L-Leucine + 0.0163367 dATP + 0.0926226 L-Histidine + 0.215426 L-Proline + 0.234679 L-Asparagine + 0.00594512 Co2+ + 0.411598 L-Valine + 0.246647 L-Threonine + 0.00594512 K+ + 0.00594512 Riboflavin + 0.00716056 dGTP + 0.00594512 Mg_Mg + 0.00594512 Spermidine + 0.282551 L-Isoleucine + 0.00716056 dCTP + 0.0163367 TTP + 0.0290879 Bactoprenyl diphosphate + 0.00594512 Fe2+ + 0.00594512 fe3 + 0.00594512 ACP + 0.00594512 2-Demethylmenaquinone 8 + 0.0290879 core oligosaccharide lipid A + 0.00594512 Menaquinone 8 + 0.020852 phosphatidylethanolamine dioctadecanoyl + 0.020852 Phosphatidylglycerol dioctadecanoyl + 0.0290879 Peptidoglycan polymer (n subunits) + 0.020852 Diisoheptadecanoylphosphatidylethanolamine + 0.020852 Dianteisoheptadecanoylphosphatidylethanolamine + 0.020852 Diisoheptadecanoylphosphatidylglycerol + 0.020852 Dianteisoheptadecanoylphosphatidylglycerol + Protein biosynthesis + DNA replication + RNA transcription => 40 ADP + 39.9941 Phosphate + 0.602388 PPi + 40 H+ + Biomass + 0.00594512 apo-ACP + 0.0290879 Peptidoglycan polymer (n-1 subunits)  (cytosol)
   Genes: UNIVERSAL

6. [Acyl-carrier-protein] 4'-pantetheine-phosphohydrolase (rxn06022), EC 3.1.4.14
   H2O + ACP <=> Phosphopantetheine + apo-ACP  (cytosol)
   Genes: GAPFILLING

7. Peptidoglycan subunit synthesis (rxn10199)
   Undecaprenyl-diphospho-N-acetylmuramoyl--N-acetylglucosamine-L-ala-D-glu-meso-2-6-diaminopimeloyl-D-ala-D-ala + Peptidoglycan polymer (n-1 subunits) <=> Bactoprenyl diphosphate + Peptidoglycan polymer (n subunits)  (cytosol)
   Genes: peg.812

8. cysteine synthase (Thiosulfate) (rxn05733), EC 4.2.99.8
   H2S2O3 + O-Acetyl-L-serine + trdrd <=> Acetate + Sulfite + L-Cysteine + trdox  (cytosol)
   Genes: GAPFILLING

9. Gly-Cys aminopeptidase (rxn12844), EC 3.4.11.2
   H2O + Gly-Cys <=> Glycine + L-Cysteine  (cytosol)
   Genes: (peg.1473) or (peg.1702) or (peg.1731)

10. Gly-Try aminopeptidase (rxn12847), EC 3.4.11.2
   H2O + Gly-Tyr <=> Glycine + L-Tyrosine  (cytosol)
   Genes: (peg.1473) or (peg.1702) or (peg.1731)

11. Gly-Phe aminopeptidase (rxn12846), EC 3.4.11.2
   H2O + Gly-Phe <=> Glycine + L-Phenylalanine  (cytosol)
   Genes: (peg.1473) or (peg.1702) or (peg.1731)

12. aminopeptidase (rxn12637), EC 3.4.13.18
   H2O + gly-asp-L <=> Glycine + L-Aspartate  (cytosol)
   Genes: (peg.1473) or (peg.1702) or (peg.1731)

13. Gly-Leu aminopeptidase (rxn12845), EC 3.4.11.2
   H2O + Gly-Leu <=> Glycine + L-Leucine  (cytosol)
   Genes: (peg.1473) or (peg.1702) or (peg.1731)

14. aminopeptidase (rxn12635), EC 3.4.13.18
   H2O + Gly-Met <=> Glycine + L-Methionine  (cytosol)
   Genes: (peg.1473) or (peg.1702) or (peg.1731)

15. aminopeptidase (rxn12634)
   H2O + gly-glu-L <=> L-Glutamate + Glycine  (cytosol)
   Genes: (peg.1473) or (peg.1702) or (peg.1731)

16. aminopeptidase (rxn12640)
   H2O + ala-L-glu-L <=> L-Glutamate + L-Alanine  (cytosol)
   Genes: (peg.1473) or (peg.1702) or (peg.1731)

17. 4-Hydroxy-L-glutamate:2-oxoglutarate aminotransferase (rxn02339), EC 2.6.1.23
   2-Oxoglutarate + 4-Hydroxy-L-glutamate <=> L-Glutamate + 4-Hydroxy-2-oxoglutarate  (cytosol)
   Genes: (peg.1287) or (peg.964)

18. 10-Formyltetrahydrofolate:L-glutamate ligase (ADP-forming) (rxn01210), EC 6.3.2.12
   ATP + L-Glutamate + 10-Formyltetrahydrofolate => ADP + Phosphate + H+ + 10-Formyl-THF-L-glutamate  (cytosol)
   Genes: peg.127

19. N2-Acetyl-L-ornithine:L-glutamate N-acetyltransferase (rxn01636), EC 2.3.1.35
   L-Glutamate + N-Acetylornithine <=> Ornithine + N-Acetyl-L-glutamate  (cytosol)
   Genes: GAPFILLING

20. aminopeptidase (rxn12636)
   H2O + H+ + met-L-ala-L <=> L-Alanine + L-Methionine  (cytosol)
   Genes: (peg.1473) or (peg.1702) or (peg.1731)

21. aminopeptidase (rxn12644)
   H2O + ala-L-Thr-L <=> L-Alanine + L-Threonine  (cytosol)
   Genes: (peg.1473) or (peg.1702) or (peg.1731)

22. aminopeptidase (rxn12643), EC 3.4.13.18
   H2O + Ala-Leu <=> L-Alanine + L-Leucine  (cytosol)
   Genes: (peg.1473) or (peg.1702) or (peg.1731)

23. aminopeptidase (rxn12642), EC 3.4.13.18
   H2O + Ala-His <=> L-Alanine + L-Histidine  (cytosol)
   Genes: (peg.1473) or (peg.1702) or (peg.1731)

24. aminopeptidase (rxn12639), EC 3.4.13.18
   H2O + Ala-Gln <=> L-Alanine + L-Glutamine  (cytosol)
   Genes: (peg.1473) or (peg.1702) or (peg.1731)

25. aminopeptidase (rxn12641), EC 3.4.13.18
   H2O + L-alanylglycine <=> Glycine + L-Alanine  (cytosol)
   Genes: (peg.1473) or (peg.1702) or (peg.1731)

26. membrane alanyl aminopeptidase (rxn00650), EC 3.4.11.2
   H2O + Cys-Gly <=> Glycine + L-Cysteine  (cytosol)
   Genes: (peg.1473) or (peg.1702) or (peg.1731)

27. aminopeptidase (rxn12646), EC 3.4.13.18
   H2O + Gly-Gln <=> Glycine + L-Glutamine  (cytosol)
   Genes: (peg.1473) or (peg.1702) or (peg.1731)

28. aminopeptidase (rxn12645)
   H2O + gly-asn-L <=> Glycine + L-Asparagine  (cytosol)
   Genes: (peg.1473) or (peg.1702) or (peg.1731)

29. L-asparagine transport in via proton symport (rxn05508)
   H+ [extracellular] + L-Asparagine [extracellular] <=> H+ [cytosol] + L-Asparagine [cytosol]
   Genes: peg.1224

30. Carbon-dioxide:L-glutamine amido-ligase (ADP-forming, (rxn00414), EC 6.3.5.5
   H2O + 2 ATP + L-Glutamine + H2CO3 => 2 ADP + Phosphate + L-Glutamate + H+ + Carbamoylphosphate  (cytosol)
   Genes: peg.1410 and peg.1625

31. Carbamoyl-phosphate:L-aspartate carbamoyltransferase (rxn01018), EC 2.1.3.2
   L-Aspartate + Carbamoylphosphate => Phosphate + 2 H+ + N-Carbamoyl-L-aspartate  (cytosol)
   Genes: peg.117

32. (S)-Dihydroorotate amidohydrolase (rxn01465), EC 3.5.2.3
   H2O + S-Dihydroorotate <=> H+ + N-Carbamoyl-L-aspartate  (cytosol)
   Genes: peg.1390

33. rxn05144
   L-Glutamine + Glyceraldehyde3-phosphate + D-Ribulose5-phosphate => 3 H2O + Phosphate + Pyridoxal phosphate + L-Glutamate + 2 H+  (cytosol)
   Genes: GAPFILLING

34. L-Cysteine L-homocysteine-lyase (deaminating) (rxn00566), EC 4.4.1.1
   H2O + L-Cysteine => NH3 + Pyruvate + H2S  (cytosol)
   Genes: (peg.332) or (peg.383)

35. L-Valine:pyruvate aminotransferase (rxn00904), EC 2.6.1.66
   Pyruvate + L-Valine <=> L-Alanine + 3-Methyl-2-oxobutanoate  (cytosol)
   Genes: GAPFILLING

36. aminopeptidase (rxn12633), EC 3.4.13.18
   H2O + ala-L-asp-L <=> L-Alanine + L-Aspartate  (cytosol)
   Genes: (peg.1473) or (peg.1702) or (peg.1731)

37. UDP-N-acetylmuramate:L-alanine ligase (ADP-forming) (rxn02286), EC 6.3.2.8
   ATP + L-Alanine + UDP-MurNAc => ADP + Phosphate + H+ + UDP-N-acetylmuramoyl-L-alanine  (cytosol)
   Genes: peg.1054

38. UDP-N-acetylmuramoyl-L-alanine:D-glutamate ligase(ADP-forming) (rxn02008), EC 6.3.2.9
   ATP + D-Glutamate + UDP-N-acetylmuramoyl-L-alanine => ADP + Phosphate + H+ + UDP-N-acetylmuramoyl-L-alanyl-D-glutamate  (cytosol)
   Genes: peg.733

39. Aspartate-H+ symport (rxn05217)
   L-Aspartate [extracellular] + H+ [extracellular] <=> L-Aspartate [cytosol] + H+ [cytosol]
   Genes: peg.1224

40. thiazole phosphate synthesis (rxn09310)
   ATP + L-Tyrosine + L-Cysteine + 1-deoxy-D-xylulose5-phosphate => H2O + CO2 + PPi + AMP + L-Alanine + 4-Methyl-5--2-phosphoethyl-thiazole + 4-Hydroxy-benzylalcohol  (cytosol)
   Genes: peg.1037 and peg.1038 and peg.1039 and peg.1040 and peg.1371

41. 5-Methyltetrahydrofolate:L-homocysteine S-methyltransferase (rxn00693), EC 2.1.1.14
   Homocysteine + 5-Methyltetrahydrofolate <=> L-Methionine + Tetrahydrofolate  (cytosol)
   Genes: GAPFILLING

42. Ribonucleotide reductase: ADP (rxn05231), EC 1.17.4.1
   ADP + trdrd => H2O + dADP + trdox  (cytosol)
   Genes: (peg.1018) or (peg.1362)

43. guanylate kinase (GMP:dATP) (rxn09562), EC 2.7.4.8
   dATP + GMP <=> GDP + dADP  (cytosol)
   Genes: peg.41

44. ATP:nucleoside-diphosphate phosphatransferase (rxn00839), EC 2.7.4.6
   ATP + dADP <=> ADP + dATP  (cytosol)
   Genes: peg.636

45. 2'-Deoxycytidine diphosphate:oxidized-thioredoxin 2'-oxidoreductase (rxn06076), EC 1.17.4.1
   CDP + trdrd => H2O + dCDP + trdox  (cytosol)
   Genes: (peg.1018) or (peg.1362)

46. 2'-Deoxyuridine 5'-diphosphate:oxidized-thioredoxin (rxn06075), EC 1.17.4.1
   UDP + trdrd => H2O + dUDP + trdox  (cytosol)
   Genes: (peg.1018) or (peg.1362)

47. ATP:dTMP phosphotransferase (rxn01517), EC 2.7.4.4
   ATP + dUMP <=> ADP + dUDP  (cytosol)
   Genes: peg.502

48. hydrogen peroxide reductase (thioredoxin) (rxn09296), EC 1.11.1.-
   H2O2 + trdrd => 2 H2O + trdox  (cytosol)
   Genes: peg.1284

49. succinate dehyrdogenase (rxn10126)
   FADH2 + Ubiquinone-8 => FAD + Ubiquinol-8  (cytosol)
   Genes: (peg.712 and peg.713) or (peg.712 and peg.738) or (peg.713 and peg.737) or (peg.737 and peg.738)

50. PIt8 (rxn05313), EC 2.A.58.-.-
   Phosphate [extracellular] + 3 Na+_Na [extracellular] <=> Phosphate [cytosol] + 3 Na+_Na [cytosol]
   Genes: peg.510 and peg.511 and peg.512

51. Na+:proline symport (rxn05221)
   L-Proline [extracellular] + Na+_Na [extracellular] <=> L-Proline [cytosol] + Na+_Na [cytosol]
   Genes: peg.1618

52. EX_pro_L_e (rxn10945)
   L-Proline [extracellular] <=> L-Proline [cytosol]
   Genes: (peg.1381) or (peg.1537)

53. L-proline transport in via proton symport (rxn05638)
   H+ [extracellular] + L-Proline [extracellular] <=> H+ [cytosol] + L-Proline [cytosol]
   Genes: (peg.1381) or (peg.1537)

54. Proton sodium antiport (rxn05209)
   H+ [cytosol] + Na+_Na [extracellular] <=> H+ [extracellular] + Na+_Na [cytosol]
   Genes: (peg.1469) or (peg.1470)

55. glycerol-3-phosphate acyltransferase (C14:1) (rxn08548), EC 2.3.1.15
   Glycerol-3-phosphate + Tetradecenoyl-ACP => ACP + 1-tetradec-7-enoyl-sn-glycerol 3-phosphate  (cytosol)
   Genes: peg.633 and peg.660

56. 2-methylpropionyl-CoA:[acyl-carrier-protein] transferase (rxn05408), EC 2.3.1.0
   Isobutyryl-CoA + ACP <=> CoA + isobutyryl-ACP  (cytosol)
   Genes: peg.1252

57. 2-methylpropionyl-ACP:malonyl-[acyl-carrier-protein] C-acyltransferase (decarboxylating) (rxn05409), EC 2.3.1.0
   H+ + Malonyl-acyl-carrierprotein- + isobutyryl-ACP => CO2 + ACP + 4-methyl-3-oxo-pentanoyl-ACP  (cytosol)
   Genes: (peg.475 and peg.742) or (peg.632 and peg.742)

58. 2-methylbutanoyl-CoA:[acyl-carrier-protein] transferase (rxn05358), EC 2.3.1.0
   2-Methylbutyryl-CoA + ACP <=> CoA + 2-methylbutyryl-ACP  (cytosol)
   Genes: peg.1252

59. 4-methyl-3-oxo-hexanoyl-ACP:malonyl-[acyl-carrier-protein] C-acyltransferase (decarboxylating) (rxn05359), EC 2.3.1.0
   H+ + Malonyl-acyl-carrierprotein- + 2-methylbutyryl-ACP => CO2 + ACP + 4-methyl-3-oxo-hexanoyl-ACP  (cytosol)
   Genes: (peg.475 and peg.742) or (peg.632 and peg.742)

60. 3-methylbutanoyl-CoA:[acyl-carrier-protein] transferase (rxn05383), EC 2.3.1.0
   Isovaleryl-CoA + ACP <=> CoA + isovaleryl-ACP  (cytosol)
   Genes: peg.1252

61. 3-methylbutanoyl-ACP:malonyl-[acyl-carrier-protein] C-acyltransferase (decarboxylating) (rxn05384), EC 2.3.1.0
   H+ + Malonyl-acyl-carrierprotein- + isovaleryl-ACP => CO2 + ACP + 5-methyl-3-oxo-hexanoyl-ACP  (cytosol)
   Genes: (peg.475 and peg.742) or (peg.632 and peg.742)

62. 14-methyl-pentadecanoyl-ACP:[acyl-carrier-protein] transferase (rxn05456), EC 2.3.1.0
   CoA + 14-methyl-pentadecanoyl-ACP <=> fa6coa + ACP  (cytosol)
   Genes: peg.1252

63. isohexadecanoyl-1-acylglycerol-3-phosphate O-acyltransferase (rxn10219), EC 2.3.1.51
   fa6coa + 1-isohexadecanoyl-sn-glycerol 3-phosphate => CoA + 1,2-diisohexadecanoyl-sn-glycerol 3-phosphate  (cytosol)
   Genes: peg.820

64. isohexadecanoyl-phosphatidate cytidylyltransferase (rxn10225), EC 2.7.7.41
   CTP + 1,2-diisohexadecanoyl-sn-glycerol 3-phosphate <=> PPi + CDP-1,2-diisohexadecanoylglycerol  (cytosol)
   Genes: peg.401

65. isohexadecanoyl-CDPdiacylglycerol:sn-glycerol-3-phosphate 3-phosphatidyltransferase (rxn10264), EC 2.7.8.5
   Glycerol-3-phosphate + CDP-1,2-diisohexadecanoylglycerol <=> CMP + Diisohexadecanoylphosphatidylglycerophosphate  (cytosol)
   Genes: peg.1065

66. isohexadecanoyl-Phosphatidylglycerophosphate phosphohydrolase (rxn10270), EC 3.1.3.27
   H2O + Diisohexadecanoylphosphatidylglycerophosphate => Phosphate + H+ + Diisohexadecanoylphosphatidylglycerol  (cytosol)
   Genes: peg.1515

67. isohexadecanoyl-CDPdiacylglycerol-serine O-phosphatidyltransferase (rxn10231), EC 2.7.8.8
   L-Serine + CDP-1,2-diisohexadecanoylglycerol => CMP + H+ + Diisohexadecanoylphosphatidylserine  (cytosol)
   Genes: peg.101

68. isohexadecanoyl-phosphatidylserine decarboxylase (rxn10237), EC 4.1.1.65
   2 H+ + Diisohexadecanoylphosphatidylserine <=> CO2 + Diisohexadecanoylphosphatidylethanolamine  (cytosol)
   Genes: peg.880

69. isohexadecanoyl-Diacylglycerol kinase (rxn10258), EC 2.7.1.107
   ATP + 1,2-Diisohexadecanoyl-sn-glycerol <=> ADP + 1,2-diisohexadecanoyl-sn-glycerol 3-phosphate  (cytosol)
   Genes: peg.1388

70. isohexadecanoyl-glycerol-3-phosphate O-acyltransferase (rxn10210), EC 2.3.1.15
   Glycerol-3-phosphate + fa6coa => CoA + 1-isohexadecanoyl-sn-glycerol 3-phosphate  (cytosol)
   Genes: peg.633 and peg.660

71. 12-methyl-tridecanoyl-ACP:[acyl-carrier-protein] transferase (rxn05455), EC 2.3.1.0
   CoA + 12-methyl-tridecanoyl-ACP <=> fa1coa + ACP  (cytosol)
   Genes: peg.1252

72. isotetradecanoyl-glycerol-3-phosphate O-acyltransferase (rxn10207), EC 2.3.1.15
   Glycerol-3-phosphate + fa1coa => CoA + 1-isotetradecanoyl-sn-glycerol 3-phosphate  (cytosol)
   Genes: peg.633 and peg.660

73. isotetradecanoyl-1-acylglycerol-3-phosphate O-acyltransferase (rxn10216), EC 2.3.1.51
   fa1coa + 1-isotetradecanoyl-sn-glycerol 3-phosphate => CoA + 1,2-diisotetradecanoyl-sn-glycerol 3-phosphate  (cytosol)
   Genes: peg.820

74. isotetradecanoyl-Diacylglycerol kinase (rxn10255), EC 2.7.1.107
   ATP + 1,2-Diisotetradecanoyl-sn-glycerol <=> ADP + 1,2-diisotetradecanoyl-sn-glycerol 3-phosphate  (cytosol)
   Genes: peg.1388

75. isotetradecanoyl-phosphatidate cytidylyltransferase (rxn10222), EC 2.7.7.41
   CTP + 1,2-diisotetradecanoyl-sn-glycerol 3-phosphate <=> PPi + CDP-1,2-diisotetradecanoylglycerol  (cytosol)
   Genes: peg.401

76. isotetradecanoyl-CDPdiacylglycerol-serine O-phosphatidyltransferase (rxn10228), EC 2.7.8.8
   L-Serine + CDP-1,2-diisotetradecanoylglycerol => CMP + H+ + Diisotetradecanoylphosphatidylserine  (cytosol)
   Genes: peg.101

77. isotetradecanoyl-phosphatidylserine decarboxylase (rxn10234), EC 4.1.1.65
   2 H+ + Diisotetradecanoylphosphatidylserine <=> CO2 + Diisotetradecanoylphosphatidylethanolamine  (cytosol)
   Genes: peg.880

78. isotetradecanoyl-CDPdiacylglycerol:sn-glycerol-3-phosphate 3-phosphatidyltransferase (rxn10261), EC 2.7.8.5
   Glycerol-3-phosphate + CDP-1,2-diisotetradecanoylglycerol <=> CMP + Diisotetradecanoylphosphatidylglycerophosphate  (cytosol)
   Genes: peg.1065

79. isotetradecanoyl-Phosphatidylglycerophosphate phosphohydrolase (rxn10267), EC 3.1.3.27
   H2O + Diisotetradecanoylphosphatidylglycerophosphate => Phosphate + H+ + Diisotetradecanoylphosphatidylglycerol  (cytosol)
   Genes: peg.1515

80. tetradecanoyl-ACP:[acyl-carrier-protein] transferase (rxn05457), EC 2.3.1.1
   CoA + Myristoyl-ACP <=> Myristoyl-CoA + ACP  (cytosol)
   Genes: peg.1252

81. myristoyl-glycerol-3-phosphate O-acyltransferase (rxn10203), EC 2.3.1.15
   Glycerol-3-phosphate + Myristoyl-CoA => CoA + 1-tetradecanoyl-sn-glycerol 3-phosphate  (cytosol)
   Genes: peg.633 and peg.660

82. 1-tetradecanoyl-sn-glycerol 3-phosphate O-acyltransferase (n-C14:0) (rxn08084), EC 2.3.1.51
   Myristoyl-ACP + 1-tetradecanoyl-sn-glycerol 3-phosphate => ACP + 1,2-ditetradecanoyl-sn-glycerol 3-phosphate  (cytosol)
   Genes: peg.820

83. hexadecanoyl-ACP:[acyl-carrier-protein] transferase (rxn05458), EC 2.3.1.2
   CoA + hexadecanoyl-acp <=> Palmitoyl-CoA + ACP  (cytosol)
   Genes: peg.1252

84. palmitoyl-glycerol-3-phosphate O-acyltransferase (rxn10202), EC 2.3.1.15
   Glycerol-3-phosphate + Palmitoyl-CoA => CoA + 1-hexadecanoyl-sn-glycerol 3-phosphate  (cytosol)
   Genes: peg.633 and peg.660

85. palmitoyl-1-acylglycerol-3-phosphate O-acyltransferase (rxn10211), EC 2.3.1.51
   Palmitoyl-CoA + 1-hexadecanoyl-sn-glycerol 3-phosphate => CoA + 1,2-dihexadecanoyl-sn-glycerol 3-phosphate  (cytosol)
   Genes: peg.820

86. diacylglycerol kinase (n-C16:0) (rxn08297), EC 2.7.1.107
   ATP + 1,2-Diacyl-sn-glycerol dihexadecanoyl <=> ADP + 1,2-dihexadecanoyl-sn-glycerol 3-phosphate  (cytosol)
   Genes: peg.1388

87. CDP-diacylglycerol synthetase (n-C16:0) (rxn08309), EC 2.7.7.41
   CTP + 1,2-dihexadecanoyl-sn-glycerol 3-phosphate <=> PPi + CDP-1,2-dihexadecanoylglycerol  (cytosol)
   Genes: peg.401

88. Phosphatidylserine syntase (n-C16:0) (rxn09208), EC 2.7.8.8
   L-Serine + CDP-1,2-dihexadecanoylglycerol => CMP + H+ + phosphatidylserine dihexadecanoyl  (cytosol)
   Genes: peg.101

89. Phosphatidylserine decarboxylase (n-C16:0) (rxn09200), EC 4.1.1.65
   2 H+ + phosphatidylserine dihexadecanoyl <=> CO2 + phosphatidylethanolamine dihexadecanoyl  (cytosol)
   Genes: peg.880

90. Phospholipase A1 (phosphatidylethanolamine, n-C16:0) (periplasm) (rxn09133), EC 3.1.1.32
   H2O + phosphatidylethanolamine dihexadecanoyl <=> H+ + Palmitate + 2-Acyl-sn-glycero-3-phosphoethanolamine (n-C16:0)  (cytosol)
   Genes: peg.398

91. Phospholipase A1 (phosphatidylglycerol, n-C16:0) (periplasm) (rxn09140), EC 3.1.1.32
   H2O + Phosphatidylglycerol dihexadecanoyl <=> H+ + Palmitate + 2-Acyl-sn-glycero-3-phosphoglycerol hexadecanoyl  (cytosol)
   Genes: peg.398

92. Phospholipase A1 (phosphatidate, n-C16:0) (periplasm) (rxn09126), EC 3.1.1.32
   H2O + 1,2-dihexadecanoyl-sn-glycerol 3-phosphate <=> H+ + Palmitate + 2-hexadecanoyl-sn-glycerol 3-phosphate  (cytosol)
   Genes: peg.398

93. Phospholipase A2 (phosphatidylglycerol, n-C16:0) (periplasm) (rxn09161), EC 3.1.1.4
   H2O + Phosphatidylglycerol dihexadecanoyl <=> H+ + Palmitate + 1-Acyl-sn-glycero-3-phosphoglycerol hexadecanoyl  (cytosol)
   Genes: peg.398

94. Phospholipase A2 (phosphatidate, n-C16:0) (periplasm) (rxn09147), EC 3.1.1.4
   H2O + 1,2-dihexadecanoyl-sn-glycerol 3-phosphate <=> H+ + Palmitate + 1-hexadecanoyl-sn-glycerol 3-phosphate  (cytosol)
   Genes: peg.398

95. Phospholipase A2 (phosphatidylethanolamine, n-C16:0) (periplasm) (rxn09154), EC 3.1.1.4
   H2O + phosphatidylethanolamine dihexadecanoyl <=> H+ + Palmitate + 1-Acyl-sn-glycero-3-phosphoethanolamine hexadecanoyl  (cytosol)
   Genes: peg.398

96. 1-hexadecanoyl-sn-glycerol 3-phosphate O-acyltransferase (n-C16:0) (rxn08086), EC 2.3.1.51
   Palmitoyl-ACP + 1-hexadecanoyl-sn-glycerol 3-phosphate => ACP + 1,2-dihexadecanoyl-sn-glycerol 3-phosphate  (cytosol)
   Genes: peg.820

97. 13-methyl-tetra-decanoyl-ACP:[acyl-carrier-protein] transferase (rxn05453), EC 2.3.1.0
   CoA + 13-methyl-tetra-decanoyl-ACP <=> fa3coa + ACP  (cytosol)
   Genes: peg.1252

98. isopentadecanoyl-1-acylglycerol-3-phosphate O-acyltransferase (rxn10217), EC 2.3.1.51
   fa3coa + 1-isopentadecanoyl-sn-glycerol 3-phosphate => CoA + 1,2-diisopentadecanoyl-sn-glycerol 3-phosphate  (cytosol)
   Genes: peg.820

99. isopentadecanoyl-Diacylglycerol kinase (rxn10256), EC 2.7.1.107
   ATP + 1,2-Diisopentadecanoyl-sn-glycerol <=> ADP + 1,2-diisopentadecanoyl-sn-glycerol 3-phosphate  (cytosol)
   Genes: peg.1388

100. isopentadecanoyl-phosphatidate cytidylyltransferase (rxn10223), EC 2.7.7.41
   CTP + 1,2-diisopentadecanoyl-sn-glycerol 3-phosphate <=> PPi + CDP-1,2-diisopentadecanoylglycerol  (cytosol)
   Genes: peg.401

101. isopentadecanoyl-CDPdiacylglycerol:sn-glycerol-3-phosphate 3-phosphatidyltransferase (rxn10262), EC 2.7.8.5
   Glycerol-3-phosphate + CDP-1,2-diisopentadecanoylglycerol <=> CMP + Diisopentadecanoylphosphatidylglycerophosphate  (cytosol)
   Genes: peg.1065

102. isopentadecanoyl-Phosphatidylglycerophosphate phosphohydrolase (rxn10268), EC 3.1.3.27
   H2O + Diisopentadecanoylphosphatidylglycerophosphate => Phosphate + H+ + Diisopentadecanoylphosphatidylglycerol  (cytosol)
   Genes: peg.1515

103. isopentadecanoyl-CDPdiacylglycerol-serine O-phosphatidyltransferase (rxn10229), EC 2.7.8.8
   L-Serine + CDP-1,2-diisopentadecanoylglycerol => CMP + H+ + Diisopentadecanoylphosphatidylserine  (cytosol)
   Genes: peg.101

104. isopentadecanoyl-phosphatidylserine decarboxylase (rxn10235), EC 4.1.1.65
   2 H+ + Diisopentadecanoylphosphatidylserine <=> CO2 + Diisopentadecanoylphosphatidylethanolamine  (cytosol)
   Genes: peg.880

105. isopentadecanoyl-glycerol-3-phosphate O-acyltransferase (rxn10208), EC 2.3.1.15
   Glycerol-3-phosphate + fa3coa => CoA + 1-isopentadecanoyl-sn-glycerol 3-phosphate  (cytosol)
   Genes: peg.633 and peg.660

106. 14-methyl-hexa-decanoyl-ACP:[acyl-carrier-protein] transferase (rxn05452), EC 2.3.1.0
   CoA + 14-methyl-hexa-decanoyl-ACP <=> fa12coa + ACP  (cytosol)
   Genes: peg.1252

107. anteisoheptadecanoyl-1-acylglycerol-3-phosphate O-acyltransferase (rxn10215), EC 2.3.1.51
   fa12coa + 1-anteisoheptadecanoyl-sn-glycerol 3-phosphate => CoA + 1,2-dianteisoheptadecanoyl-sn-glycerol 3-phosphate  (cytosol)
   Genes: peg.820

108. anteisoheptadecanoyl-Diacylglycerol kinase (rxn10254), EC 2.7.1.107
   ATP + 1,2-Dianteisoheptadecanoyl-sn-glycerol <=> ADP + 1,2-dianteisoheptadecanoyl-sn-glycerol 3-phosphate  (cytosol)
   Genes: peg.1388

109. anteisoheptadecanoyl-phosphatidate cytidylyltransferase (rxn10221), EC 2.7.7.41
   CTP + 1,2-dianteisoheptadecanoyl-sn-glycerol 3-phosphate <=> PPi + CDP-1,2-dianteisoheptadecanoylglycerol  (cytosol)
   Genes: peg.401

110. anteisoheptadecanoyl-CDPdiacylglycerol-serine O-phosphatidyltransferase (rxn10227), EC 2.7.8.8
   L-Serine + CDP-1,2-dianteisoheptadecanoylglycerol => CMP + H+ + Dianteisoheptadecanoylphosphatidylserine  (cytosol)
   Genes: peg.101

111. anteisoheptadecanoyl-phosphatidylserine decarboxylase (rxn10233), EC 4.1.1.65
   2 H+ + Dianteisoheptadecanoylphosphatidylserine <=> CO2 + Dianteisoheptadecanoylphosphatidylethanolamine  (cytosol)
   Genes: peg.880

112. anteisoheptadecanoyl-CDPdiacylglycerol:sn-glycerol-3-phosphate 3-phosphatidyltransferase (rxn10260), EC 2.7.8.5
   Glycerol-3-phosphate + CDP-1,2-dianteisoheptadecanoylglycerol <=> CMP + Dianteisoheptadecanoylphosphatidylglycerophosphate  (cytosol)
   Genes: peg.1065

113. anteisoheptadecanoyl-Phosphatidylglycerophosphate phosphohydrolase (rxn10266), EC 3.1.3.27
   H2O + Dianteisoheptadecanoylphosphatidylglycerophosphate => Phosphate + H+ + Dianteisoheptadecanoylphosphatidylglycerol  (cytosol)
   Genes: peg.1515

114. anteisoheptadecanoyl-glycerol-3-phosphate O-acyltransferase (rxn10206), EC 2.3.1.15
   Glycerol-3-phosphate + fa12coa => CoA + 1-anteisoheptadecanoyl-sn-glycerol 3-phosphate  (cytosol)
   Genes: peg.633 and peg.660

115. 12-methyl-tetra-decanoyl-ACP:[acyl-carrier-protein] transferase (rxn05451), EC 2.3.1.0
   CoA + 12-methyl-tetra-decanoyl-ACP <=> fa4coa + ACP  (cytosol)
   Genes: peg.1252

116. anteisopentadecanoyl-glycerol-3-phosphate O-acyltransferase (rxn10209), EC 2.3.1.15
   Glycerol-3-phosphate + fa4coa => CoA + 1-anteisopentadecanoyl-sn-glycerol 3-phosphate  (cytosol)
   Genes: peg.633 and peg.660

117. anteisopentadecanoyl-1-acylglycerol-3-phosphate O-acyltransferase (rxn10218), EC 2.3.1.51
   fa4coa + 1-anteisopentadecanoyl-sn-glycerol 3-phosphate => CoA + 1,2-dianteisopentadecanoyl-sn-glycerol 3-phosphate  (cytosol)
   Genes: peg.820

118. anteisopentadecanoyl-Diacylglycerol kinase (rxn10257), EC 2.7.1.107
   ATP + 1,2-Dianteisopentadecanoyl-sn-glycerol <=> ADP + 1,2-dianteisopentadecanoyl-sn-glycerol 3-phosphate  (cytosol)
   Genes: peg.1388

119. anteisopentadecanoyl-phosphatidate cytidylyltransferase (rxn10224), EC 2.7.7.41
   CTP + 1,2-dianteisopentadecanoyl-sn-glycerol 3-phosphate <=> PPi + CDP-1,2-dianteisopentadecanoylglycerol  (cytosol)
   Genes: peg.401

120. anteisopentadecanoyl-CDPdiacylglycerol-serine O-phosphatidyltransferase (rxn10230), EC 2.7.8.8
   L-Serine + CDP-1,2-dianteisopentadecanoylglycerol => CMP + H+ + Dianteisopentadecanoylphosphatidylserine  (cytosol)
   Genes: peg.101

121. anteisopentadecanoyl-phosphatidylserine decarboxylase (rxn10236), EC 4.1.1.65
   2 H+ + Dianteisopentadecanoylphosphatidylserine <=> CO2 + Dianteisopentadecanoylphosphatidylethanolamine  (cytosol)
   Genes: peg.880

122. anteisopentadecanoyl-CDPdiacylglycerol:sn-glycerol-3-phosphate 3-phosphatidyltransferase (rxn10263), EC 2.7.8.5
   Glycerol-3-phosphate + CDP-1,2-dianteisopentadecanoylglycerol <=> CMP + Dianteisopentadecanoylphosphatidylglycerophosphate  (cytosol)
   Genes: peg.1065

123. anteisopentadecanoyl-Phosphatidylglycerophosphate phosphohydrolase (rxn10269), EC 3.1.3.27
   H2O + Dianteisopentadecanoylphosphatidylglycerophosphate => Phosphate + H+ + Dianteisopentadecanoylphosphatidylglycerol  (cytosol)
   Genes: peg.1515

124. 15-methyl-hexa-decanoyl-ACP:[acyl-carrier-protein] transferase (rxn05454), EC 2.3.1.0
   CoA + 15-methyl-hexa-decanoyl-ACP <=> fa11coa + ACP  (cytosol)
   Genes: peg.1252

125. isoheptadecanoyl-1-acylglycerol-3-phosphate O-acyltransferase (rxn10214), EC 2.3.1.51
   fa11coa + 1-isoheptadecanoyl-sn-glycerol 3-phosphate => CoA + 1,2-diisoheptadecanoyl-sn-glycerol 3-phosphate  (cytosol)
   Genes: peg.820

126. isoheptadecanoyl-phosphatidate cytidylyltransferase (rxn10220), EC 2.7.7.41
   CTP + 1,2-diisoheptadecanoyl-sn-glycerol 3-phosphate <=> PPi + CDP-1,2-diisoheptadecanoylglycerol  (cytosol)
   Genes: peg.401

127. isoheptadecanoyl-CDPdiacylglycerol:sn-glycerol-3-phosphate 3-phosphatidyltransferase (rxn10259), EC 2.7.8.5
   Glycerol-3-phosphate + CDP-1,2-diisoheptadecanoylglycerol <=> CMP + Diisoheptadecanoylphosphatidylglycerophosphate  (cytosol)
   Genes: peg.1065

128. isoheptadecanoyl-Phosphatidylglycerophosphate phosphohydrolase (rxn10265), EC 3.1.3.27
   H2O + Diisoheptadecanoylphosphatidylglycerophosphate => Phosphate + H+ + Diisoheptadecanoylphosphatidylglycerol  (cytosol)
   Genes: peg.1515

129. isoheptadecanoyl-CDPdiacylglycerol-serine O-phosphatidyltransferase (rxn10226), EC 2.7.8.8
   L-Serine + CDP-1,2-diisoheptadecanoylglycerol => CMP + H+ + Diisoheptadecanoylphosphatidylserine  (cytosol)
   Genes: peg.101

130. isoheptadecanoyl-phosphatidylserine decarboxylase (rxn10232), EC 4.1.1.65
   2 H+ + Diisoheptadecanoylphosphatidylserine <=> CO2 + Diisoheptadecanoylphosphatidylethanolamine  (cytosol)
   Genes: peg.880

131. isoheptadecanoyl-Diacylglycerol kinase (rxn10253), EC 2.7.1.107
   ATP + 1,2-Diisoheptadecanoyl-sn-glycerol <=> ADP + 1,2-diisoheptadecanoyl-sn-glycerol 3-phosphate  (cytosol)
   Genes: peg.1388

132. isoheptadecanoyl-glycerol-3-phosphate O-acyltransferase (rxn10205), EC 2.3.1.15
   Glycerol-3-phosphate + fa11coa => CoA + 1-isoheptadecanoyl-sn-glycerol 3-phosphate  (cytosol)
   Genes: peg.633 and peg.660

133. stearyl-ACP:[acyl-carrier-protein] transferase (rxn05459), EC 2.3.1.3
   CoA + Octodecanoyl-ACP <=> strcoa + ACP  (cytosol)
   Genes: peg.1252

134. stearoyl-1-acylglycerol-3-phosphate O-acyltransferase (rxn10213), EC 2.3.1.51
   strcoa + 1-octadecanoyl-sn-glycerol 3-phosphate => CoA + 1,2-dioctadecanoyl-sn-glycerol 3-phosphate  (cytosol)
   Genes: peg.820

135. Phospholipase A2 (phosphatidate, n-C18:0) (periplasm) (rxn09149), EC 3.1.1.4
   H2O + 1,2-dioctadecanoyl-sn-glycerol 3-phosphate <=> H+ + ocdca + 1-octadecanoyl-sn-glycerol 3-phosphate  (cytosol)
   Genes: peg.398

136. Phospholipase A2 (phosphatidylglycerol, n-C18:0) (periplasm) (rxn09163), EC 3.1.1.4
   H2O + Phosphatidylglycerol dioctadecanoyl <=> H+ + ocdca + 1-Acyl-sn-glycero-3-phosphoglycerol octadecanoyl  (cytosol)
   Genes: peg.398

137. Phospholipase A1 (phosphatidate, n-C18:0) (periplasm) (rxn09128), EC 3.1.1.32
   H2O + 1,2-dioctadecanoyl-sn-glycerol 3-phosphate <=> H+ + ocdca + 2-octadecanoyl-sn-glycerol 3-phosphate  (cytosol)
   Genes: peg.398

138. Phospholipase A1 (phosphatidylglycerol, n-C18:0) (periplasm) (rxn09142), EC 3.1.1.32
   H2O + Phosphatidylglycerol dioctadecanoyl <=> H+ + ocdca + 2-Acyl-sn-glycero-3-phosphoglycerol octadecanoyl  (cytosol)
   Genes: peg.398

139. Phospholipase A1 (phosphatidylethanolamine, n-C18:0) (periplasm) (rxn09135), EC 3.1.1.32
   H2O + phosphatidylethanolamine dioctadecanoyl <=> H+ + ocdca + 2-Acyl-sn-glycero-3-phosphoethanolamine (n-C18:0)  (cytosol)
   Genes: peg.398

140. Phospholipase A2 (phosphatidylethanolamine, n-C18:0) (periplasm) (rxn09156), EC 3.1.1.4
   H2O + phosphatidylethanolamine dioctadecanoyl <=> 3 H+ + ocdca + L-2-Lysophosphatidylethanolamine  (cytosol)
   Genes: peg.398

141. Phospholipase A2 (phosphatidylethanolamine, n-C18:1) (periplasm) (rxn09157), EC 3.1.1.4
   H2O + phosphatidylethanolamine dioctadec-11-enoyl <=> H+ + L-2-Lysophosphatidylethanolamine + octadecenoate  (cytosol)
   Genes: peg.398

142. Phospholipase A2 (phosphatidate, n-C18:1) (periplasm) (rxn09150), EC 3.1.1.4
   H2O + 1,2-dioctadec-11-enoyl-sn-glycerol 3-phosphate <=> H+ + octadecenoate + 1-octadec-11-enoyl-sn-glycerol 3-phosphate  (cytosol)
   Genes: peg.398

143. Phospholipase A2 (phosphatidylglycerol, n-C18:1) (periplasm) (rxn09164), EC 3.1.1.4
   H2O + Phosphatidylglycerol dioctadec-11-enoyl <=> H+ + octadecenoate + 1-Acyl-sn-glycero-3-phosphoglycerol octadec-11-enoyl  (cytosol)
   Genes: peg.398

144. Phospholipase A1 (phosphatidylglycerol, n-C18:1) (periplasm) (rxn09143), EC 3.1.1.32
   H2O + Phosphatidylglycerol dioctadec-11-enoyl <=> H+ + octadecenoate + 2-Acyl-sn-glycero-3-phosphoglycerol octadec-11-enoyl  (cytosol)
   Genes: peg.398

145. Phospholipase A1 (phosphatidylethanolamine, n-C18:1) (periplasm) (rxn09136), EC 3.1.1.32
   H2O + phosphatidylethanolamine dioctadec-11-enoyl <=> H+ + octadecenoate + 2-Acyl-sn-glycero-3-phosphoethanolamine octadec-11-enoyl  (cytosol)
   Genes: peg.398

146. Phospholipase A1 (phosphatidate, n-C18:1) (periplasm) (rxn09129), EC 3.1.1.32
   H2O + 1,2-dioctadec-11-enoyl-sn-glycerol 3-phosphate <=> H+ + octadecenoate + 2-octadec-11-enoyl-sn-glycerol 3-phosphate  (cytosol)
   Genes: peg.398

147. 1-octadec-7-enoyl-sn-glycerol 3-phosphate O-acyltransferase (n-C18:1) (rxn08089), EC 2.3.1.51
   Octadecenoyl-ACP + 1-octadec-11-enoyl-sn-glycerol 3-phosphate => ACP + 1,2-dioctadec-11-enoyl-sn-glycerol 3-phosphate  (cytosol)
   Genes: peg.820

148. CDP-diacylglycerol synthetase (n-C18:1) (rxn08312), EC 2.7.7.41
   CTP + 1,2-dioctadec-11-enoyl-sn-glycerol 3-phosphate <=> PPi + CDP-1,2-dioctadec-11-enoylglycerol  (cytosol)
   Genes: peg.401

149. Phosphatidylglycerol synthase (n-C18:1) (rxn09114), EC 2.7.8.5
   Glycerol-3-phosphate + CDP-1,2-dioctadec-11-enoylglycerol <=> CMP + Phosphatidylglycerophosphate dioctadec-11-enoyl  (cytosol)
   Genes: peg.1065

150. phosphatidylglycerol phosphate phosphatase (n-C18:1) (rxn09107), EC 3.1.3.27
   H2O + Phosphatidylglycerophosphate dioctadec-11-enoyl => Phosphate + H+ + Phosphatidylglycerol dioctadec-11-enoyl  (cytosol)
   Genes: peg.1515